Vitamin B6 metabolism in an organism or community that the file does not name
Subsystem of Model Exported from COBRA Toolbox (emilpaulitz/PCM), a genome-scale metabolic model of an organism or community that the file does not name. It holds 12 reactions and 3 genes.

- H2O, water + Pyridoxal phosphate + 0.393714 prot_Q8RYE9 => Orthophosphate + 2 H+, proton + Pyridoxal in the chloroplast. pyridoxal-5'-phosphate phosphohydrolase (EC 3.1.3.74), encoded by At2g33255. Rhea 20533, 20534; KEGG R00173; MetaNetX MNXR103368.
- Orthophosphate + 2 H+, proton + Pyridoxal + 0.393714 prot_Q8RYE9 => H2O, water + Pyridoxal phosphate in the chloroplast. pyridoxal-5'-phosphate phosphohydrolase (reversible) (EC 3.1.3.74), encoded by At2g33255. Rhea 20533, 20534; KEGG R00173; MetaNetX MNXR103368.
- H2O, water + O2, oxygen + H+, proton + Pyridoxamine phosphate + 0.499798 prot_Q9LTX3 => Pyridoxal phosphate + Hydrogen peroxide + Ammonia in the chloroplast. pyridoxamine-5'-phosphate:oxygen oxidoreductase (deaminating) (EC 1.4.3.5), encoded by At5g49970. Rhea 15817, 15818; KEGG R00277; MetaNetX MNXR103355. Imported from aragem model, gpr from Uniprot
- H2O, water + O2, oxygen + H+, proton + Pyridoxamine + 0.499798 prot_Q9LTX3 => Hydrogen peroxide + Pyridoxal + Ammonia in the chloroplast. pyridoxamine:oxygen oxidoreductase (deaminating) (EC 1.4.3.5), encoded by At5g49970. Rhea 30775, 30776; KEGG R01710; MetaNetX MNXR103367.
- Adenosine 5-triphosphate + H+, proton + Pyridoxal + 0.44804 prot_standard => Adenosine 5-diphosphate + Pyridoxal phosphate in the chloroplast. ATP:pyridoxal 5'-phosphotransferase (EC 2.7.1.35), no gene assigned. Rhea 10224, 10225; KEGG R00174; MetaNetX MNXR103361. Imported from aragem model, gpr from Uniprot
- NADPH + H+, proton + Pyridoxal + 0.756709 prot_Q56Y42 => NADP+ + Pyridoxine in the chloroplast. pyridoxine:NADP+ 4-oxidoreductase (reversible) (EC 1.1.1.65), encoded by At5g53580. Rhea 16129, 16130; KEGG R01708; MetaNetX MNXR103366. Imported from aragem model, gpr from Uniprot
- NADP+ + Pyridoxine + 3.7271 prot_Q56Y42 => NADPH + H+, proton + Pyridoxal in the chloroplast. pyridoxine:NADP+ 4-oxidoreductase (EC 1.1.1.65), encoded by At5g53580. Rhea 16129, 16130; KEGG R01708; MetaNetX MNXR103366. Imported from aragem model, gpr from Uniprot
- Adenosine 5-triphosphate + H+, proton + Pyridoxine + 0.44804 prot_standard => Adenosine 5-diphosphate + Pyridoxine phosphate in the chloroplast. ATP:pyridoxine 5'-phosphotransferase (EC 2.7.1.35), no gene assigned. Rhea 25108, 25109; KEGG R01909; MetaNetX MNXR103362. Imported from aragem model, gpr from Uniprot
- O2, oxygen + Pyridoxine phosphate + 0.499798 prot_Q9LTX3 => Pyridoxal phosphate + Hydrogen peroxide in the chloroplast. pyridoxine 5'-phosphate:oxygen oxidoreductase (EC 1.4.3.5), encoded by At5g49970. Rhea 15149, 15150; KEGG R00278; MetaNetX MNXR102438. Imported from aragem model, gpr from Uniprot
- H2O, water + Pyridoxine phosphate + 0.44804 prot_standard => Orthophosphate + 2 H+, proton + Pyridoxine in the chloroplast. pyridoxine-5'-phosphate phosphohydrolase (EC 3.1.3.74), no gene assigned. Rhea 25112, 25113; KEGG R01911; MetaNetX MNXR102440. Imported from aragem model, gpr from Uniprot
- Adenosine 5-triphosphate + H+, proton + Pyridoxamine + 0.44804 prot_standard => Adenosine 5-diphosphate + Pyridoxamine phosphate in the chloroplast. ATP:pyridoxal 5'-phosphotransferase (EC 2.7.1.35), no gene assigned. Rhea 25104, 25105; KEGG R02493; MetaNetX MNXR103357. Imported from aragem model, gpr from Uniprot
- Hydrogen peroxide + Pyridoxal + Ammonia + 0.499798 prot_Q9LTX3 => H2O, water + O2, oxygen + H+, proton + Pyridoxamine in the chloroplast. pyridoxamine:oxygen oxidoreductase (deaminating) (reversible) (EC 1.4.3.5), encoded by At5g49970. Rhea 30775, 30776; KEGG R01710; MetaNetX MNXR103367.